892 (emmaatlls/git_repository_emma): Alanine and Aspartate Metabolism
Organism: an organism or community that the file does not name
9 reactions and 22 genes.
The model file names no subsystems; reactions are grouped by the subsystem or pathway that their identifiers have in BiGG, VMH, KEGG or MetaCyc, so a group may be only a fragment of its pathway.

reaction | equation | compartment | EC | gene rule | PMID
Alanine racemase | L-Alanine ⇌ D-Alanine | cytosol | 5.1.1.1 | OIDAAP_02215 or OIDAAP_03658 or OIDAAP_05175 or OIDAAP_06379 | -
D-Amino acid dehydrogenase | D-Alanine + Flavin adenine dinucleotide oxidized + H2O → Flavin adenine dinucleotide reduced + Ammonium + Pyruvate | cytosol | 1.4.99.1 | OIDAAP_04969 | -
L-alanine transaminase | 2-Oxoglutarate + L-Alanine ⇌ L-Glutamate + Pyruvate | cytosol | 2.6.1.2 | OIDAAP_00184 or OIDAAP_03941 | -
Aspartate transaminase | 2-Oxoglutarate + L-Aspartate ⇌ L-Glutamate + Oxaloacetate | cytosol | 2.6.1.1 | OIDAAP_00247 or OIDAAP_01631 or OIDAAP_02258 or OIDAAP_03590 or OIDAAP_03941 or OIDAAP_05100 or OIDAAP_05835 | -
E L-alanine-alpha-keto acid aminotransferase | L-Alanine + Oxaloacetate ⇌ L-Aspartate + Pyruvate | cytosol | 2.6.1.12 | OIDAAP_01891 | -
Asparagine synthase (glutamine-hydrolysing) | L-Aspartate + ATP + L-Glutamine + H2O → AMP + L-Asparagine + L-Glutamate + H+ + Diphosphate | cytosol | 6.3.5.4 | OIDAAP_00145 or OIDAAP_03319 or OIDAAP_04160 or OIDAAP_04861 or OIDAAP_04871 | -
L-asparaginase | L-Asparagine + H2O → L-Aspartate + Ammonium | cytosol | 3.5.1.1, 3.5.1.38, 3.5.5.4 | OIDAAP_03117 | -
L-aspartate oxidase | L-Aspartate + H2O + O2 → Hydrogen peroxide + Ammonium + Oxaloacetate | cytosol | 1.4.3.16, 1.4.3.2 | OIDAAP_02298 | -
Aspartate racemase | D-Aspartate ⇌ L-Aspartate | cytosol | 5.1.1.13 | OIDAAP_05334 | -

Genes: OIDAAP_02215, OIDAAP_03658, OIDAAP_05175, OIDAAP_06379, OIDAAP_00184, OIDAAP_03941, OIDAAP_03117, OIDAAP_00145, OIDAAP_03319, OIDAAP_04160, OIDAAP_04861, OIDAAP_04871, OIDAAP_02298, OIDAAP_05334, OIDAAP_00247, OIDAAP_01631, OIDAAP_02258, OIDAAP_03590, OIDAAP_05100, OIDAAP_05835, OIDAAP_01891, OIDAAP_04969